One subsystem of AGORA2 Escherichia albertii TW07627, a genome-scale metabolic model of Escherichia albertii TW07627, version 2.01: 31 reactions and 26 genes.

- chorismate + L-glutamine -> 4-amino-4-deoxychorismate + L-glutamate in the cytosol. 4-amino-4-deoxychorismate synthase (EC 2.6.1.85), encoded by 502347.3.2677_22.peg or 502347.3.380_21.peg.
- 4-amino-4-deoxychorismate -> 4-Aminobenzoate + H+ + Pyruvate in the cytosol. 4-aminobenzoate synthase (EC 4.1.3.38), encoded by 502347.3.2018.peg.
- 2-Amino-4-hydroxy-6-hydroxymethyl-7,8-dihydropteridine + 4-Aminobenzoate -> Dihydropteroate + H2O in the cytosol. dihydropteroate synthase (EC 2.5.1.15), encoded by g.1841.peg.4738.
- ATP + Dihydropteroate + L-glutamate -> ADP + 7,8-Dihydrofolate + H+ + phosphate in the cytosol. dihydrofolate synthase (EC 6.3.2.12), encoded by 502347.3.1513_11_19.peg.
- 7,8-Dihydrofolate + NADP+ <-> Folate + NADPH in the cytosol. dihydrofolate reductase (EC 1.5.1.3), encoded by ((g.1841.peg.1817)) or ((g.1841.peg.2476)).
- 7,8-Dihydrofolate + H+ + NADPH <-> NADP+ + 5,6,7,8-Tetrahydrofolate in the cytosol. Dihydrofolate Reductase (EC 1.5.1.3), encoded by 502347.3.3662_12.peg.
- ATP + 4 L-glutamate + 5,6,7,8-Tetrahydrofolate -> pentaglutamyl folate (THF) + ADP + 3 H2O + H+ + phosphate in the cytosol. Folylpolyglutamate Synthetase (EC 6.3.2.17), encoded by 502347.3.peg.1513.
- ATP + L-glutamate + 5,6,7,8-Tetrahydrofolate -> ADP + H+ + phosphate + Tetrahydrofolyl-[Glu](2) in the cytosol. TetrahydrofolateL-glutamate gamma-ligase (ADP-forming) (EC 6.3.2.17), encoded by 502347.3.1513_11_19.peg.
- 5-Formiminotetrahydrofolate + L-glutamate <-> N-Formimidoyl-L-glutamate + H+ + 5,6,7,8-Tetrahydrofolate in the cytosol. Glutamate formiminotransferase (EC 2.1.2.5) @ Glutamate formyltransferase, encoded by g.1841.peg.3760.
- Glycine + NAD+ + 5,6,7,8-Tetrahydrofolate -> CO2 + 5,10-Methylenetetrahydrofolate + NADH + Ammonium in the cytosol. Glycine Cleavage System (EC 2.1.2.10), encoded by g.1841.peg.817.
- 5-Methyltetrahydrofolate + NADP+ <-> 2 H+ + 5,10-Methylenetetrahydrofolate + NADPH in the cytosol. methylenetetrahydrofolate reductase NADPH2 (EC 1.5.1.20), encoded by g.1841.peg.4373.
- 5,10-Methylenetetrahydrofolate + NADP+ <-> 5,10-Methenyltetrahydrofolate + NADPH in the cytosol. Methylenetetrahydrofolate Dehydrogenase (NADP) (EC 1.5.1.5), encoded by (g.1841.peg.2798) and (g.1841.peg.2798).
- 5-formyltetrahydrofolate(2-) + H+ <-> H2O + 5,10-Methenyltetrahydrofolate in the cytosol. aminomethyltransferase, encoded by g.1841.peg.817.
- H2O + 5,10-Methenyltetrahydrofolate <-> 10-Formyltetrahydrofolate + H+ in the cytosol. Methenyltetrahydrofolate Cyclohydrolase (EC 3.5.4.9), encoded by (g.1841.peg.2798) and (g.1841.peg.2798).
- 10-Formyltetrahydrofolate + ATP + 4 L-glutamate -> 10-formyltetrahydrofolate-[Glu](5) + ADP + 3 H2O + H+ + phosphate in the cytosol. Folylpolyglutamate Synthetase (10Fthf) (EC 6.3.2.17), encoded by (g.1841.peg.205) and (g.1841.peg.205).
- 10-Formyltetrahydrofolate + H2O -> Formate + H+ + 5,6,7,8-Tetrahydrofolate in the cytosol. formyltetrahydrofolate deformylase (EC 3.5.1.10), encoded by g.1841.peg.1371.
- 4-Aminobenzoate + 6-hydroxymethyl-dihydropterin pyrophosphate -> Dihydropteroate + Diphosphate in the cytosol. dihydropteroate synthase (EC 2.5.1.15), encoded by 502347.3.peg.585.
- 2-Amino-4-hydroxy-6-hydroxymethyl-7,8-dihydropteridine diphosphate + 4-Aminobenzoate -> Dihydropteroate + Diphosphate in the cytosol. dihydropteroate synthase (EC 2.5.1.15), encoded by 502347.3.585.peg.
- 7,8-dihydroneopterin 3-triphosphate(4-) + 3 H2O -> Dihydroneopterin + 2 H+ + 3 phosphate in the cytosol. alkaline phosphatase (Dihydroneopterin) (EC 3.1.3.1), encoded by g.1841.peg.2084.
- Dihydroneopterin -> 2-Amino-4-hydroxy-6-hydroxymethyl-7,8-dihydropteridine + glycolaldehyde in the cytosol. dihydroneopterin aldolase (EC 4.1.2.25), encoded by 502347.3.752_7.peg.
- 2-Amino-4-hydroxy-6-hydroxymethyl-7,8-dihydropteridine + ATP -> 2-Amino-4-hydroxy-6-hydroxymethyl-7,8-dihydropteridine diphosphate + AMP + H+ in the cytosol. 2-amino-4-hydroxy-6-hydroxymethyldihydropteridine diphosphokinase (EC 2.7.6.3), encoded by 502347.3.3565.peg.
- Dihydroneopterin -> 6-hydroxymethyl dihydropterin + glycolaldehyde in the cytosol. dihydroneopterin aldolase (EC 4.1.2.25), encoded by 502347.3.peg.752.
- 6-hydroxymethyl dihydropterin + ATP -> 6-hydroxymethyl-dihydropterin pyrophosphate + AMP + H+ in the cytosol. 6-hydroxymethyl-dihydropterin pyrophosphokinase (EC 2.7.6.3), encoded by 502347.3.peg.3565.
- meso-2,6-Diaminoheptanedioate + H2O + NADP+ <-> H+ + L-2-Amino-6-oxopimelate + NADPH + Ammonium in the cytosol. Meso-diaminopimelate D-dehydrogenase (EC 1.4.1.16), encoded by 502347.3.1013.peg.
- 7,8-dihydroneopterin 3-triphosphate(4-) + H2O -> Dihydroneopterin monophosphate + H+ + Diphosphate in the cytosol. Dihydroneopterin triphosphate pyrophosphatase (EC 3.6.1.-), no gene assigned.
- Dihydroneopterin monophosphate + H2O -> Dihydroneopterin + phosphate in the cytosol. Dihydroneopterin monophosphate dephosphorylase (EC 3.6.1.-), no gene assigned.
- 5-formyltetrahydrofolate(2-) + ATP -> ADP + 5,10-Methenyltetrahydrofolate + phosphate in the cytosol. 5-Formethyltetrahydrofolate Cyclo-Ligase (EC 6.3.3.2), encoded by g.1841.peg.4679.
- GTP + H2O -> Formamidopyrimidine nucleoside triphosphate in the cytosol. GTP 7, 8-8, 9-Dihydrolase (EC 3.5.4.16), encoded by ((g.1841.peg.710)) or ((g.1841.peg.3974)).
- Formamidopyrimidine nucleoside triphosphate + H2O -> 2,5-Diaminopyrimidine nucleoside triphosphate + Formate + H+ in the cytosol. Formamidopyrimidine Nucleoside Triphosphate 7, 8-8, 9-Dihydrolase (EC 3.5.4.16), encoded by ((g.1841.peg.710)) or ((g.1841.peg.3974)).
- 2,5-Diaminopyrimidine nucleoside triphosphate -> 2,5-Diamino-6-(5-triphosphoryl-3,4-trihydroxy-2-oxopentyl)- amino-4-oxopyrimidine in the cytosol. GTP 7, 8-8, 9-Dihydrolase (EC 3.5.4.16), encoded by ((g.1841.peg.710)) or ((g.1841.peg.3974)).
- 7,8-dihydroneopterin 3-triphosphate(4-) + H2O -> 2,5-Diamino-6-(5-triphosphoryl-3,4-trihydroxy-2-oxopentyl)- amino-4-oxopyrimidine in the cytosol. 2-Amino-4-Hydroxy-6- (Erythro-1, 2, 3-Trihydroxypropyl) Dihydropteridine Triphosphate 7, 8-8, 9-Dihydrolase (EC 3.5.4.16), encoded by ((g.1841.peg.710)) or ((g.1841.peg.3974)).

Subsystem: Folate metabolism